Reactions with no subsystem in an organism or community that the file does not name (part 6 of 8)
Subsystem of model_updatedBiggDatabase (BioSystemsUM/bit-analysis), a genome-scale metabolic model of an organism or community that the file does not name. It holds 1009 reactions and 520 genes.

- 25dkglcn c 2,5-diketo-D-gluconate + h c H+ + nadph c Nicotinamide adenine dinucleotide phosphate - reduced -> 5dglcn c 5-Dehydro-D-gluconate + nadp c Nicotinamide adenine dinucleotide phosphate in the cytosol. 25dkglcn c+h c+nadph c→5dglcn c+nadp c (EC 1.1.1.215), encoded by NP_215242.
- h c H+ + nadph c Nicotinamide adenine dinucleotide phosphate - reduced + epmeACP c Enoylpimeloyl-[acyl-carrier protein] methyl ester -> pmeACP c Pimeloyl-[acyl-carrier protein] methyl ester + nadp c Nicotinamide adenine dinucleotide phosphate in the cytosol. epmeACP c+h c+nadph c→nadp c+pmeACP c (EC 1.3.1.10), encoded by NP_215283 or NP_216000.
- h c H+ + nadph c Nicotinamide adenine dinucleotide phosphate - reduced + msa c Malonate semialdehyde -> 3hpp c 3-Hydroxypropanoate + nadp c Nicotinamide adenine dinucleotide phosphate in the cytosol. h c+msa c+nadph c→3hpp c+nadp c (EC 1.1.1.298), encoded by NP_215279 or NP_215366 or NP_217025 or NP_218047 or NP_216398 or NP_217266 or NP_214998.
- h c H+ + nadph c Nicotinamide adenine dinucleotide phosphate - reduced + fad c Flavin adenine dinucleotide oxidized -> nadp c Nicotinamide adenine dinucleotide phosphate + fadh2 c Flavin adenine dinucleotide reduced in the cytosol. fad c+h c+nadph c→fadh2 c+nadp c (EC 1.5.1.30, 1.5.1.45), no gene assigned.
- h c H+ + sel c Selenate + atp c ATP C10H12N5O13P3 -> ppi c Diphosphate + adsel c Adenylylselenate in the cytosol. atp c+h c+sel c→ppi c+adsel c (EC 2.7.7.4), no gene assigned.
- nad c Nicotinamide adenine dinucleotide + sbt6p c D-Sorbitol 6-phosphate <-> h c H+ + nadh c Nicotinamide adenine dinucleotide - reduced + f6p c D-Fructose 6-phosphate in the cytosol. nad c+sbt6p c⇌f6p c+h c+nadh c (EC 1.1.1.140), encoded by NP_215866 or NP_216457 or NP_217373 or NP_215999 or NP_216444 or NP_215442 or NP_218047 or NP_218065 or NP_218076 or NP_215283 or NP_217266 or NP_216518.
- atp c ATP C10H12N5O13P3 + f6p c D-Fructose 6-phosphate -> adp c ADP C10H12N5O10P2 + h c H+ + fdp c D-Fructose 1,6-bisphosphate in the cytosol. atp c+f6p c→adp c+fdp c+h c (EC 2.7.1.11), encoded by NP_217526 or NP_216545.
- fdp c D-Fructose 1,6-bisphosphate + h2o c H2O H2O -> pi c Phosphate + f6p c D-Fructose 6-phosphate in the cytosol. fdp c+h2o c→f6p c+pi c (EC 3.1.3.11), encoded by NP_215615.
- g6p c D-Glucose 6-phosphate <-> f6p c D-Fructose 6-phosphate in the cytosol. g6p c⇌f6p c (EC 5.3.1.9), encoded by NP_215461.
- g6p B c Beta D glucose 6 phosphate C6H11O9P <-> f6p c D-Fructose 6-phosphate in the cytosol. g6p B c⇌f6p c (EC 5.3.1.9), encoded by NP_215461.
- man6p c D-Mannose 6-phosphate <-> f6p c D-Fructose 6-phosphate in the cytosol. man6p c⇌f6p c (EC 5.3.1.8), encoded by NP_217772.
- mthgxl c Methylglyoxal + h c H+ + nadph c Nicotinamide adenine dinucleotide phosphate - reduced -> nadp c Nicotinamide adenine dinucleotide phosphate + lald L c L-Lactaldehyde in the cytosol. h c+mthgxl c+nadph c→lald L c+nadp c (EC 1.1.1.283, 1.2.1.49), no gene assigned.
- h c H+ + nadh c Nicotinamide adenine dinucleotide - reduced + mqn8 c Menaquinone 8 -> mql8 c Menaquinol 8 + nad c Nicotinamide adenine dinucleotide in the cytosol. h c+mqn8 c+nadh c→mql8 c+nad c, encoded by NP_214906 or NP_216370.
- mql8 c Menaquinol 8 + dmso c Dimethyl sulfoxide -> mqn8 c Menaquinone 8 + dms c Dimethyl sulfide + h2o c H2O H2O in the cytosol. dmso c+mql8 c→dms c+h2o c+mqn8 c, no gene assigned.
- mqn8 c Menaquinone 8 + lac L c L-Lactate -> mql8 c Menaquinol 8 + pyr c Pyruvate in the cytosol. lac L c+mqn8 c→mql8 c+pyr c (EC 1.1.2.3), encoded by NP_216388 or NP_215208.
- glyc3p c Glycerol 3-phosphate + mqn8 c Menaquinone 8 -> mql8 c Menaquinol 8 + dhap c Dihydroxyacetone phosphate in the cytosol. glyc3p c+mqn8 c→dhap c+mql8 c, encoded by NP_216765.
- mqn8 c Menaquinone 8 + mal L c L-Malate -> mql8 c Menaquinol 8 + oaa c Oxaloacetate in the cytosol. mal L c+mqn8 c→mql8 c+oaa c, encoded by NP_217368.
- oaa c Oxaloacetate + gtp c GTP C10H12N5O14P3 -> gdp c GDP C10H12N5O11P2 + co2 c CO2 CO2 + pep c Phosphoenolpyruvate in the cytosol. gtp c+oaa c→co2 c+gdp c+pep c (EC 4.1.1.32), encoded by NP_214725.
- adp c ADP C10H12N5O10P2 + h c H+ + pep c Phosphoenolpyruvate -> pyr c Pyruvate + atp c ATP C10H12N5O13P3 in the cytosol. adp c+h c+pep c→atp c+pyr c (EC 2.7.1.40), encoded by NP_216133.
- nad c Nicotinamide adenine dinucleotide + air c 5-amino-1-(5-phospho-D-ribosyl)imidazole + h2o c H2O H2O -> 2 for c Formate + 3 h c H+ + nadh c Nicotinamide adenine dinucleotide - reduced + 4ampm c 4-Amino-2-methyl-5-phosphomethylpyrimidine in the cytosol. air c+h2o c+nad c→4ampm c+2.0for c+3.0h c+nadh c, encoded by NP_214937.
- 4ampm c 4-Amino-2-methyl-5-phosphomethylpyrimidine + atp c ATP C10H12N5O13P3 -> adp c ADP C10H12N5O10P2 + 2mahmp c 2-Methyl-4-amino-5-hydroxymethylpyrimidine diphosphate in the cytosol. 4ampm c+atp c→2mahmp c+adp c (EC 2.7.4.7), encoded by NP_214936.
- tdec2eACP c Trans-Dec-2-enoyl-[acyl-carrier protein] + h c H+ + nadph c Nicotinamide adenine dinucleotide phosphate - reduced -> nadp c Nicotinamide adenine dinucleotide phosphate + dcaACP c Decanoyl-ACP (n-C10:0ACP) in the cytosol. h c+nadph c+tdec2eACP c→dcaACP c+nadp c (EC 2.3.1.86), encoded by NP_215283 or NP_216000.
- h c H+ + nadh c Nicotinamide adenine dinucleotide - reduced + lald D c D-Lactaldehyde <-> nad c Nicotinamide adenine dinucleotide + 12ppd R c (R)-Propane-1,2-diol in the cytosol. h c+lald D c+nadh c⇌12ppd R c+nad c (EC 1.1.1.77), no gene assigned.
- nad c Nicotinamide adenine dinucleotide + mal L c L-Malate -> nadh c Nicotinamide adenine dinucleotide - reduced + co2 c CO2 CO2 + pyr c Pyruvate in the cytosol. mal L c+nad c→co2 c+nadh c+pyr c (EC 1.1.1.38, 1.1.1.39), encoded by NP_216848.
- 2 h c H+ + 2 nadh c Nicotinamide adenine dinucleotide - reduced + fol c Folate -> 2 nad c Nicotinamide adenine dinucleotide + thf c 5,6,7,8-Tetrahydrofolate in the cytosol. 2.0h c+2.0nadh c+fol c→2.0nad c+thf c (EC 1.5.1.3), encoded by NP_217279.
- dhlam_c_Dihydrolipoamide C8H17NOS2 + nad c Nicotinamide adenine dinucleotide -> h c H+ + nadh c Nicotinamide adenine dinucleotide - reduced + lpam_c_Lipoamide C8H15NOS2 in the cytosol. nad c+dhlam c→h c+nadh c+lpam c (EC 1.8.1.4), encoded by NP_217229 or NP_217820 or YP_177756 or YP_177910 or NP_214976.
- h c H+ + 25dhpp c 2 5 Diamino 6 hydroxy 4 5 phosphoribosylamino pyrimidine C9H14N5O8P + h2o c H2O H2O -> 5apru c 5-Amino-6-(5'-phosphoribosylamino)uracil + nh4 c Ammonium in the cytosol. h c+h2o c+25dhpp c→5apru c+nh4 c, encoded by NP_215925.
- h c H+ + nadh c Nicotinamide adenine dinucleotide - reduced + tmrs2eACP c Trans-Tetradec-2-enoyl-[acyl-carrier protein] -> nad c Nicotinamide adenine dinucleotide + myrsACP c Myristoyl-ACP (n-C14:0ACP) in the cytosol. h c+nadh c+tmrs2eACP c→myrsACP c+nad c, encoded by NP_215283 or NP_216000.
- nad c Nicotinamide adenine dinucleotide + pacald c Phenylacetaldehyde + h2o c H2O H2O -> 2 h c H+ + nadh c Nicotinamide adenine dinucleotide - reduced + pac c Phenylacetic acid in the cytosol. h2o c+nad c+pacald c→2.0h c+nadh c+pac c (EC 1.2.1.5, 1.2.1.39), encoded by NP_215267 or YP_177953 or NP_214972 or NP_215703 or NP_214737 or NP_215282 or NP_214748 or NP_216247 or NP_217374.
- h c H+ + nadh c Nicotinamide adenine dinucleotide - reduced + q8 c Ubiquinone-8 -> nad c Nicotinamide adenine dinucleotide + q8h2 c Ubiquinol-8 in the cytosol. h c+nadh c+q8 c→nad c+q8h2 c, encoded by NP_214906 or NP_216370.
- histd c L-Histidinol + 2 nad c Nicotinamide adenine dinucleotide + h2o c H2O H2O -> 3 h c H+ + 2 nadh c Nicotinamide adenine dinucleotide - reduced + his L c L-Histidine in the cytosol. h2o c+histd c+2.0nad c→3.0h c+his L c+2.0nadh c (EC 1.1.1.23), encoded by NP_216115.
- h c H+ + nadph c Nicotinamide adenine dinucleotide phosphate - reduced + toct2eACP c Trans-Oct-2-enoyl-[acyl-carrier protein] -> ocACP c Octanoyl-ACP (n-C8:0ACP) + nadp c Nicotinamide adenine dinucleotide phosphate in the cytosol. h c+nadph c+toct2eACP c→nadp c+ocACP c (EC 2.3.1.86), encoded by NP_215283 or NP_216000.
- his L c L-Histidine + amet c S-Adenosyl-L-methionine -> ahcys c S-Adenosyl-L-homocysteine + h c H+ + NPmehis_c_N pai Methyl L histidine C7H11N3O2 in the cytosol. amet c+his L c→ahcys c+h c+NPmehis c, encoded by NP_217482 or NP_216974 or NP_214701.
- his L c L-Histidine + trnahis c TRNA(His) + atp c ATP C10H12N5O13P3 -> amp c AMP C10H12N5O7P + ppi c Diphosphate + histrna c L-Histidyl-tRNA(His) in the cytosol. atp c+his L c+trnahis c→amp c+histrna c+ppi c (EC 6.1.1.21), encoded by NP_217096.
- nad c Nicotinamide adenine dinucleotide + sucgsa c N2-Succinyl-L-glutamate 5-semialdehyde + h2o c H2O H2O -> 2 h c H+ + nadh c Nicotinamide adenine dinucleotide - reduced + sucglu c N2-Succinyl-L-glutamate in the cytosol. h2o c+nad c+sucgsa c→2.0h c+nadh c+sucglu c (EC 1.2.1.71), encoded by NP_215267 or YP_177953 or NP_214972 or NP_214737 or NP_215282 or NP_214748 or NP_214661 or NP_216247.
- 7 fad c Flavin adenine dinucleotide oxidized + 7 nad c Nicotinamide adenine dinucleotide + atp c ATP C10H12N5O13P3 + 8 coa c Coenzyme A + hepadecacid c Heptadecanoic acid -> amp c AMP C10H12N5O7P + 7 accoa c Acetyl-CoA + 7 nadh c Nicotinamide adenine dinucleotide - reduced + ppi c Diphosphate + 7 fadh2 c Flavin adenine dinucleotide reduced + ppcoa c Propanoyl-CoA in the cytosol. atp c+8.0coa c+7.0fad c+7.0nad c+hepadecacid c→7.0accoa c+amp c+7.0fadh2 c+7.0nadh c+ppcoa c+ppi c, encoded by (NP_217373 and NP_214645 and NP_215487 and YP_177905 and NP_218021 and NP_218022 and NP_215862 and NP_214914 and NP_216457 and NP_217305 and NP_218076 and NP_218077 and NP_217791 and NP_218079 and NP_215266 and NP_215999 and NP_215201 and NP_215283 and NP_215660 and NP_215490 and NP_216195 and NP_217240 and NP_215866 and NP_218060 and NP_218061 and NP_216444 and NP_217016 and NP_218065 and NP_218066 and NP_217266 and NP_216518) or NP_218033 or NP_217347 or NP_214736 or NP_217555 or NP_215490 or NP_217195 or NP_216195 or NP_217240 or NP_218060 or NP_218061 or NP_215586 or NP_217016 or NP_215658 or NP_215587 or NP_215375 or NP_215062 or NP_215657 or NP_218067.
- hethmpp_c_Hydroxy ethyl Thiamin diphosphate + lpam_c_Lipoamide C8H15NOS2 <-> adhlam c S-Acetyldihydrolipoamide + thmpp c Thiamine diphosphate in the cytosol. lpam c+hethmpp c⇌thmpp c+adhlam c, encoded by NP_217012 or NP_217013 or NP_215358 or NP_216757.
- alkane c Alkane + rdxr c Rubredoxin reduced + o2 c O2 O2 <-> primAlc c Primary alcohol + rdxo c Rubredoxin oxidized in the cytosol. o2 c+rdxr c+alkane c⇌rdxo c+primAlc c, encoded by NP_217769.
- prpp c 5-Phospho-alpha-D-ribose 1-diphosphate + xan c Xanthine -> ppi c Diphosphate + xmp c Xanthosine 5'-phosphate in the cytosol. prpp c+xan c→ppi c+xmp c (EC 2.4.2.8, 2.4.2.22), encoded by NP_218141.
- atp c ATP C10H12N5O13P3 + h2o c H2O H2O + xmp c Xanthosine 5'-phosphate + gln L c L-Glutamine -> amp c AMP C10H12N5O7P + 2 h c H+ + gmp c GMP C10H12N5O8P + glu L c L-Glutamate + ppi c Diphosphate in the cytosol. atp c+gln L c+h2o c+xmp c→amp c+glu L c+gmp c+2.0h c+ppi c (EC 6.3.5.2), encoded by NP_217913.
- gmp c GMP C10H12N5O8P + atp c ATP C10H12N5O13P3 <-> adp c ADP C10H12N5O10P2 + gdp c GDP C10H12N5O11P2 in the cytosol. atp c+gmp c⇌adp c+gdp c (EC 2.7.4.8), encoded by NP_215905.
- gmp c GMP C10H12N5O8P + datp c DATP C10H12N5O12P3 <-> gdp c GDP C10H12N5O11P2 + dadp c DADP C10H12N5O9P2 in the cytosol. datp c+gmp c⇌dadp c+gdp c (EC 2.7.4.8), encoded by NP_215905.
- dadp c DADP C10H12N5O9P2 + atp c ATP C10H12N5O13P3 <-> adp c ADP C10H12N5O10P2 + datp c DATP C10H12N5O12P3 in the cytosol. atp c+dadp c⇌adp c+datp c (EC 2.7.4.6), encoded by NP_216961.
- damp c DAMP C10H12N5O6P + atp c ATP C10H12N5O13P3 <-> adp c ADP C10H12N5O10P2 + dadp c DADP C10H12N5O9P2 in the cytosol. atp c+damp c⇌adp c+dadp c (EC 2.7.4.3, 2.7.4.11, 2.7.4.13), encoded by NP_215247.
- nmn c NMN C11H14N2O8P + h2o c H2O H2O -> nicrnt c Nicotinate D-ribonucleotide + nh4 c Ammonium in the cytosol. h2o c+nmn c→nh4 c+nicrnt c (EC 3.5.1.42), no gene assigned.
- nmn c NMN C11H14N2O8P + h2o c H2O H2O -> ncam c Nicotinamide + r5p c Alpha-D-Ribose 5-phosphate + h c H+ in the cytosol. h2o c+nmn c→h c+ncam c+r5p c (EC 3.2.2.14), no gene assigned.
- ncam c Nicotinamide + h2o c H2O H2O -> nac c Nicotinate + nh4 c Ammonium in the cytosol. h2o c+ncam c→nac c+nh4 c (EC 3.5.1.19), encoded by NP_216559.
- r1p c Alpha-D-Ribose 1-phosphate <-> r5p c Alpha-D-Ribose 5-phosphate in the cytosol. r1p c⇌r5p c (EC 5.4.2.7, 5.4.2.2), encoded by NP_217774 or NP_217958.
- hisp c L-Histidinol phosphate + h2o c H2O H2O -> pi c Phosphate + histd c L-Histidinol in the cytosol. h2o c+hisp c→histd c+pi c (EC 3.1.3.15), no gene assigned.
- uamr c UDP-N-acetylmuramate + ala L c L-Alanine + atp c ATP C10H12N5O13P3 -> pi c Phosphate + adp c ADP C10H12N5O10P2 + h c H+ + uama c UDP-N-acetylmuramoyl-L-alanine in the cytosol. ala L c+atp c+uamr c→adp c+h c+pi c+uama c (EC 6.3.2.8), encoded by NP_216668.
- uama c UDP-N-acetylmuramoyl-L-alanine + glu D c D-Glutamate + atp c ATP C10H12N5O13P3 -> pi c Phosphate + adp c ADP C10H12N5O10P2 + h c H+ + uamag c UDP-N-acetylmuramoyl-L-alanyl-D-glutamate in the cytosol. atp c+glu D c+uama c→adp c+h c+pi c+uamag c (EC 6.3.2.9), encoded by NP_216671.
- 26dap M c Meso-2,6-Diaminoheptanedioate + atp c ATP C10H12N5O13P3 + uamag c UDP-N-acetylmuramoyl-L-alanyl-D-glutamate -> pi c Phosphate + adp c ADP C10H12N5O10P2 + h c H+ + ugmd c UDP-N-acetylmuramoyl-L-alanyl-D-gamma-glutamyl-meso-2,6-diaminopimelate in the cytosol. 26dap M c+atp c+uamag c→adp c+h c+pi c+ugmd c (EC 6.3.2.13), encoded by NP_216674.
- uamr c UDP-N-acetylmuramate + LalaDgluMdapDala c L-alanine-D-glutamate-meso-2,6-diaminoheptanedioate-D-alanine + atp c ATP C10H12N5O13P3 -> pi c Phosphate + adp c ADP C10H12N5O10P2 + h c H+ + um4p c UDP-N-acetylmuramoyl-L-alanyl-D-gamma-glutamyl-meso-2,6-diaminopimelate-D-alanine in the cytosol. LalaDgluMdapDala c+atp c+uamr c→adp c+h c+pi c+um4p c, encoded by NP_216668.
- hcys L c L-Homocysteine + amet c S-Adenosyl-L-methionine -> ahcys c S-Adenosyl-L-homocysteine + h c H+ + met L c L-Methionine in the cytosol. amet c+hcys L c→ahcys c+h c+met L c (EC 2.1.1.10), encoded by NP_216974.
- succ c Succinate + q8 c Ubiquinone-8 -> fum c Fumarate + q8h2 c Ubiquinol-8 in the cytosol. q8 c+succ c→fum c+q8h2 c, no gene assigned.
- fum c Fumarate + asp L c L-Aspartate -> h c H+ + succ c Succinate + iasp c Iminoaspartate in the cytosol. asp L c+fum c→h c+iasp c+succ c, encoded by NP_214762 or NP_216111 or NP_217835 or NP_216068.
- fum c Fumarate + h2o c H2O H2O <-> mal L c L-Malate in the cytosol. fum c+h2o c⇌mal L c (EC 4.2.1.2), encoded by NP_215614.
- mal L c L-Malate + q8 c Ubiquinone-8 -> oaa c Oxaloacetate + q8h2 c Ubiquinol-8 in the cytosol. mal L c+q8 c→oaa c+q8h2 c, encoded by NP_217368.
- fum c Fumarate + dhor S c (S)-Dihydroorotate -> succ c Succinate + orot c Orotate C5H3N2O4 in the cytosol. dhor S c+fum c→orot c+succ c (EC 1.3.98.1), no gene assigned.
- acser c O-Acetyl-L-serine + h2s c Hydrogen sulfide -> ac c Acetate + h c H+ + cys L c L-Cysteine in the cytosol. acser c+h2s c→ac c+cys L c+h c (EC 2.5.1.65, 2.5.1.47), encoded by YP_177868 or NP_218201 or YP_177762 or NP_215852.
- tyr L c L-Tyrosine + dxyl5p c 1-deoxy-D-xylulose 5-phosphate + atp c ATP C10H12N5O13P3 + cys L c L-Cysteine -> amp c AMP C10H12N5O7P + h c H+ + co2 c CO2 CO2 + ppi c Diphosphate + 4hba c 4-Hydroxy-benzyl alcohol + 4mpetz c 4-Methyl-5-(2-phosphoethyl)-thiazole + ala L c L-Alanine + h2o c H2O H2O in the cytosol. atp c+cys L c+dxyl5p c+tyr L c→4mpetz c+ala L c+amp c+co2 c+h c+h2o c+ppi c+4hba c, no gene assigned.
- trnacys c TRNA(Cys) + atp c ATP C10H12N5O13P3 + cys L c L-Cysteine -> amp c AMP C10H12N5O7P + cystrna c L-Cysteinyl-tRNA(Cys) + ppi c Diphosphate in the cytosol. atp c+cys L c+trnacys c→amp c+cystrna c+ppi c (EC 6.1.1.15, 6.1.1.16), encoded by NP_216646 or YP_177992.
- cys L c L-Cysteine + h2o c H2O H2O -> pyr c Pyruvate + h2s c Hydrogen sulfide + nh4 c Ammonium in the cytosol. cys L c+h2o c→h2s c+nh4 c+pyr c (EC 4.4.1.8, 4.4.1.1, 4.4.1.28), encoded by NP_214905 or NP_215595 or NP_217857.
- suchms c O-Succinyl-L-homoserine + cys L c L-Cysteine -> h c H+ + cyst L c L-Cystathionine + succ c Succinate in the cytosol. cys L c+suchms c→cyst L c+h c+succ c (EC 2.5.1.48), encoded by NP_214905 or NP_215595 or NP_217857.
- cyst L c L-Cystathionine + h2o c H2O H2O -> hcys L c L-Homocysteine + pyr c Pyruvate + nh4 c Ammonium in the cytosol. cyst L c+h2o c→hcys L c+nh4 c+pyr c (EC 4.4.1.8), encoded by NP_214905 or NP_215595 or NP_216810 or NP_214589 or NP_217857.
- scl c Sirohydrochlorin + fe2 c Fe2+ mitochondria -> sheme c Siroheme C42H36FeN4O16 + 3 h c H+ in the cytosol. fe2 c+scl c→3.0h c+sheme c (EC 4.99.1.4), encoded by NP_215025.
- hphaccoa c 4 Hydroxyphenylacetyl CoA C29H42N7O18P3S + gly c Glycine <-> hpa4gly c 4-Hydroxyphenylacetylglycine + coa c Coenzyme A in the cytosol. gly c+hphaccoa c⇌coa c+hpa4gly c, encoded by NP_218073 or NP_218063 or NP_215374 or NP_215839 or NP_214757 or NP_214776 or NP_215590.
- 2 fecrm c Ferrichrome + fmnh2 c Reduced FMN -> 2 h c H+ + 2 fecrm un c Ferrichrome minus Fe(III) + fmn c FMN C17H19N4O9P + 2 fe2 c Fe2+ mitochondria in the cytosol. 2.0fecrm c+fmnh2 c→2.0fe2 c+2.0fecrm un c+fmn c+2.0h c, no gene assigned.
- fmnh2 c Reduced FMN + 2 cpgn c Coprogen -> 2 h c H+ + fmn c FMN C17H19N4O9P + 2 fe2 c Fe2+ mitochondria + 2 cpgn un c Coprogen unloaded (no Fe(III)) in the cytosol. 2.0cpgn c+fmnh2 c→2.0cpgn un c+2.0fe2 c+fmn c+2.0h c, no gene assigned.
- 2 feenter c Fe-enterobactin + fmnh2 c Reduced FMN -> 2 h c H+ + fmn c FMN C17H19N4O9P + 2 enter c Enterochelin + 2 fe2 c Fe2+ mitochondria in the cytosol. 2.0feenter c+fmnh2 c→2.0enter c+2.0fe2 c+fmn c+2.0h c, no gene assigned.
- 2 arbtn fe3 c Aerobactin + fmnh2 c Reduced FMN -> 2 h c H+ + fmn c FMN C17H19N4O9P + 2 arbtn c Aerobactin minus Fe3 + 2 fe2 c Fe2+ mitochondria in the cytosol. 2.0arbtn fe3 c+fmnh2 c→2.0arbtn c+2.0fe2 c+fmn c+2.0h c, no gene assigned.
- metsox R L c L-methionine-R-sulfoxide + trdrd c Reduced thioredoxin -> met L c L-Methionine + trdox c Oxidized thioredoxin + h2o c H2O H2O in the cytosol. metsox R L c+trdrd c→h2o c+met L c+trdox c (EC 1.8.4.14), no gene assigned.
- acser c O-Acetyl-L-serine + tsul c Thiosulfate + trdrd c Reduced thioredoxin -> ac c Acetate + h c H+ + trdox c Oxidized thioredoxin + cys L c L-Cysteine + so3 c Sulfite in the cytosol. acser c+trdrd c+tsul c→ac c+cys L c+h c+so3 c+trdox c (EC 2.5.1.47, 2.5.1.49, 4.2.99.8), encoded by YP_177868 or NP_214905 or NP_215595 or YP_177762 or NP_217857 or NP_215852.
- 5 gly c Glycine + uagmda c Undecaprenyl-diphospho-N-acetylmuramoyl-L-alanyl-D-glutamyl-meso-2,6-diaminopimeloyl-D-alanyl-D-alanine -> uaagtmda c Undecaprenyl-diphospho-N-acetylmuramoyl-(N-acetylglucosamine)-L-alanyl-D-glutaminyl-meso-2,6-diaminopimeloyl-D-alanyl-D-alanine in the cytosol. 5.0gly c+uagmda c→uaagtmda c, no gene assigned.
- uaagtmda c Undecaprenyl-diphospho-N-acetylmuramoyl-(N-acetylglucosamine)-L-alanyl-D-glutaminyl-meso-2,6-diaminopimeloyl-D-alanyl-D-alanine -> ppeptido c Ppeptido + udcpdp c Undecaprenyl diphosphate in the cytosol. uaagtmda c→udcpdp c+ppeptido c, no gene assigned.
- udcpdp c Undecaprenyl diphosphate + h2o c H2O H2O -> pi c Phosphate + h c H+ + udcpp c Undecaprenyl phosphate in the cytosol. h2o c+udcpdp c→h c+pi c+udcpp c, encoded by NP_216652.
- udcpp c Undecaprenyl phosphate + ugmda c UDP-N-acetylmuramoyl-L-alanyl-D-glutamyl-meso-2,6-diaminopimeloyl-D-alanyl-D-alanine -> uagmda c Undecaprenyl-diphospho-N-acetylmuramoyl-L-alanyl-D-glutamyl-meso-2,6-diaminopimeloyl-D-alanyl-D-alanine + ump c UMP C9H11N2O9P in the cytosol. udcpp c+ugmda c→uagmda c+ump c (EC 2.7.8.13), encoded by NP_216672.
- uacgam c UDP-N-acetyl-D-glucosamine + uagmda c Undecaprenyl-diphospho-N-acetylmuramoyl-L-alanyl-D-glutamyl-meso-2,6-diaminopimeloyl-D-alanyl-D-alanine -> uaagmda c Undecaprenyl-diphospho-N-acetylmuramoyl-(N-acetylglucosamine)-L-ala-D-glu-meso-2,6-diaminopimeloyl-D-ala-D-ala + h c H+ + udp c UDP C9H11N2O12P2 in the cytosol. uacgam c+uagmda c→h c+uaagmda c+udp c (EC 2.4.1.227), encoded by NP_216669.
- imp c IMP C10H11N4O8P + asp L c L-Aspartate + gtp c GTP C10H12N5O14P3 -> pi c Phosphate + gdp c GDP C10H12N5O11P2 + 2 h c H+ + dcamp c N6-(1,2-Dicarboxyethyl)-AMP in the cytosol. asp L c+gtp c+imp c→dcamp c+gdp c+2.0h c+pi c (EC 6.3.4.4), encoded by NP_214871.
- adn c Adenosine + h2o c H2O H2O -> ade c Adenine + rib D c D-Ribose in the cytosol. adn c+h2o c→ade c+rib D c (EC 3.2.2.1, 3.2.2.7, 3.2.2.8), encoded by NP_217910.
- 13 nadph c Nicotinamide adenine dinucleotide phosphate - reduced + 7 malACP c Malonyl-[acyl-carrier protein] + propacp c Propanoyl-ACP -> 7 co2 c CO2 CO2 + 7 ACP c Acyl carrier protein + 13 nadp c Nicotinamide adenine dinucleotide phosphate + hepeacp c Heptadecenoyl-ACP in the cytosol. 7.0malACP c+13.0nadph c+propacp c→7.0ACP c+7.0co2 c+13.0nadp c+hepeacp c, encoded by NP_217373 or NP_215999 or NP_215442 or NP_218047 or NP_215201 or YP_177905 or NP_215283 or NP_216230 or NP_215660 or NP_214756 or NP_214998 or NP_215866 or NP_216457 or NP_216444 or NP_218065 or NP_218076 or NP_218066 or NP_217266 or NP_216518.
- 15 nadph c Nicotinamide adenine dinucleotide phosphate - reduced + 8 malACP c Malonyl-[acyl-carrier protein] + acACP c Acetyl-ACP -> 8 co2 c CO2 CO2 + 8 ACP c Acyl carrier protein + 15 nadp c Nicotinamide adenine dinucleotide phosphate + octeacp c Octadecenoyl-ACP in the cytosol. acACP c+8.0malACP c+15.0nadph c→8.0ACP c+8.0co2 c+15.0nadp c+octeacp c, encoded by NP_217373 or NP_215999 or NP_215442 or NP_218047 or NP_215201 or YP_177905 or NP_215283 or NP_216230 or NP_215660 or NP_214756 or NP_214998 or NP_215866 or NP_216457 or NP_216444 or NP_218065 or NP_218076 or NP_218066 or NP_217266 or NP_216518.
- 16 nadph c Nicotinamide adenine dinucleotide phosphate - reduced + 8 malACP c Malonyl-[acyl-carrier protein] + propacp c Propanoyl-ACP -> 8 co2 c CO2 CO2 + nonaacp c Nonadecanoyl-ACP + 8 ACP c Acyl carrier protein + 16 nadp c Nicotinamide adenine dinucleotide phosphate in the cytosol. 8.0malACP c+16.0nadph c+propacp c→8.0ACP c+8.0co2 c+16.0nadp c+nonaacp c, encoded by NP_217373 or NP_215999 or NP_215442 or NP_218047 or NP_215201 or YP_177905 or NP_215283 or NP_216230 or NP_215660 or NP_214756 or NP_214998 or NP_215866 or NP_216457 or NP_216444 or NP_218065 or NP_218076 or NP_218066 or NP_217266 or NP_216518.
- 8 nadph c Nicotinamide adenine dinucleotide phosphate - reduced + 4 malACP c Malonyl-[acyl-carrier protein] + acACP c Acetyl-ACP -> 4 co2 c CO2 CO2 + 4 ACP c Acyl carrier protein + 8 nadp c Nicotinamide adenine dinucleotide phosphate + decacp c Decanoyl acyl carrier protein in the cytosol. acACP c+4.0malACP c+8.0nadph c→4.0ACP c+4.0co2 c+8.0nadp c+decacp c, encoded by NP_217373 or NP_215999 or NP_215442 or NP_218047 or NP_215201 or YP_177905 or NP_215283 or NP_216230 or NP_215660 or NP_214756 or NP_214998 or NP_215866 or NP_216457 or NP_216444 or NP_218065 or NP_218076 or NP_218066 or NP_217266 or NP_216518.
- 16 nadph c Nicotinamide adenine dinucleotide phosphate - reduced + 8 malACP c Malonyl-[acyl-carrier protein] + acACP c Acetyl-ACP -> 8 co2 c CO2 CO2 + 8 ACP c Acyl carrier protein + 16 nadp c Nicotinamide adenine dinucleotide phosphate + octacp c Octanoyl acyl carrier protein in the cytosol. acACP c+8.0malACP c+16.0nadph c→8.0ACP c+8.0co2 c+16.0nadp c+octacp c, encoded by NP_217373 or NP_215999 or NP_215442 or NP_218047 or NP_215201 or YP_177905 or NP_215283 or NP_216230 or NP_215660 or NP_214756 or NP_214998 or NP_215866 or NP_216457 or NP_216444 or NP_218065 or NP_218076 or NP_218066 or NP_217266 or NP_216518.
- nadph c Nicotinamide adenine dinucleotide phosphate - reduced + 1p3h5c c L 1 Pyrroline 3 hydroxy 5 carboxylate C5H6NO3 -> 4hpro LT c Trans 4 Hydroxy L proline C5H9NO3 + nadp c Nicotinamide adenine dinucleotide phosphate in the cytosol. nadph c+1p3h5c c→nadp c+4hpro LT c, encoded by NP_215014.
- 12 nadph c Nicotinamide adenine dinucleotide phosphate - reduced + 6 malACP c Malonyl-[acyl-carrier protein] + propacp c Propanoyl-ACP -> 6 co2 c CO2 CO2 + 6 ACP c Acyl carrier protein + 12 nadp c Nicotinamide adenine dinucleotide phosphate + penacp c Pentadecanoyl-ACP in the cytosol. 6.0malACP c+12.0nadph c+propacp c→6.0ACP c+6.0co2 c+12.0nadp c+penacp c, encoded by NP_217373 or NP_215999 or NP_215442 or NP_218047 or NP_215201 or YP_177905 or NP_215283 or NP_216230 or NP_215660 or NP_214756 or NP_214998 or NP_215866 or NP_216457 or NP_216444 or NP_218065 or NP_218076 or NP_218066 or NP_217266 or NP_216518.
- 15 nadph c Nicotinamide adenine dinucleotide phosphate - reduced + 8 malACP c Malonyl-[acyl-carrier protein] + propacp c Propanoyl-ACP -> 8 co2 c CO2 CO2 + 8 ACP c Acyl carrier protein + 15 nadp c Nicotinamide adenine dinucleotide phosphate + noneacp c Nonadecenoyl-ACP in the cytosol. 8.0malACP c+15.0nadph c+propacp c→8.0ACP c+8.0co2 c+15.0nadp c+noneacp c, encoded by NP_217373 or NP_215999 or NP_215442 or NP_218047 or NP_215201 or YP_177905 or NP_215283 or NP_216230 or NP_215660 or NP_214756 or NP_214998 or NP_215866 or NP_216457 or NP_216444 or NP_218065 or NP_218076 or NP_218066 or NP_217266 or NP_216518.
- 10 nadph c Nicotinamide adenine dinucleotide phosphate - reduced + 5 malACP c Malonyl-[acyl-carrier protein] + acACP c Acetyl-ACP -> 5 co2 c CO2 CO2 + 5 ACP c Acyl carrier protein + 10 nadp c Nicotinamide adenine dinucleotide phosphate + dodecacp c Dodecanoyl-[acp] in the cytosol. acACP c+5.0malACP c+10.0nadph c→5.0ACP c+5.0co2 c+10.0nadp c+dodecacp c, encoded by NP_217373 or NP_215999 or NP_215442 or NP_218047 or NP_215201 or YP_177905 or NP_215283 or NP_216230 or NP_215660 or NP_214756 or NP_214998 or NP_215866 or NP_216457 or NP_216444 or NP_218065 or NP_218076 or NP_218066 or NP_217266 or NP_216518.
- 14 nadph c Nicotinamide adenine dinucleotide phosphate - reduced + 7 malACP c Malonyl-[acyl-carrier protein] + acACP c Acetyl-ACP -> 7 co2 c CO2 CO2 + hexacp c Hexanoyl acyl carrier protein + 7 ACP c Acyl carrier protein + 14 nadp c Nicotinamide adenine dinucleotide phosphate in the cytosol. acACP c+7.0malACP c+14.0nadph c→7.0ACP c+7.0co2 c+14.0nadp c+hexacp c, encoded by NP_217373 or NP_215999 or NP_215442 or NP_218047 or NP_215201 or YP_177905 or NP_215283 or NP_216230 or NP_215660 or NP_214756 or NP_214998 or NP_215866 or NP_216457 or NP_216444 or NP_218065 or NP_218076 or NP_218066 or NP_217266 or NP_216518.
- 6 nadph c Nicotinamide adenine dinucleotide phosphate - reduced + 3 malACP c Malonyl-[acyl-carrier protein] + propacp c Propanoyl-ACP -> nonacp c Nonanoyl-ACP + 3 co2 c CO2 CO2 + 3 ACP c Acyl carrier protein + 6 nadp c Nicotinamide adenine dinucleotide phosphate in the cytosol. 3.0malACP c+6.0nadph c+propacp c→3.0ACP c+3.0co2 c+6.0nadp c+nonacp c, encoded by NP_217373 or NP_215999 or NP_215442 or NP_218047 or NP_215201 or YP_177905 or NP_215283 or NP_216230 or NP_215660 or NP_214756 or NP_214998 or NP_215866 or NP_216457 or NP_216444 or NP_218065 or NP_218076 or NP_218066 or NP_217266 or NP_216518.
- 11 nadph c Nicotinamide adenine dinucleotide phosphate - reduced + 6 malACP c Malonyl-[acyl-carrier protein] + propacp c Propanoyl-ACP -> 6 co2 c CO2 CO2 + 6 ACP c Acyl carrier protein + 11 nadp c Nicotinamide adenine dinucleotide phosphate + peneacp c Pentadecenoyl-ACP in the cytosol. 6.0malACP c+11.0nadph c+propacp c→6.0ACP c+6.0co2 c+11.0nadp c+peneacp c, encoded by NP_217373 or NP_215999 or NP_215442 or NP_218047 or NP_215201 or YP_177905 or NP_215283 or NP_216230 or NP_215660 or NP_214756 or NP_214998 or NP_215866 or NP_216457 or NP_216444 or NP_218065 or NP_218076 or NP_218066 or NP_217266 or NP_216518.
- tyr L c L-Tyrosine + nadph c Nicotinamide adenine dinucleotide phosphate - reduced + amet c S-Adenosyl-L-methionine -> h c H+ + nadp c Nicotinamide adenine dinucleotide phosphate + dhgly c Dehydroglycine + met L c L-Methionine + 4crsol c P-Cresol + dad 5 c 5'-Deoxyadenosine in the cytosol. amet c+nadph c+tyr L c→4crsol c+dad 5 c+dhgly c+h c+met L c+nadp c (EC 4.1.99.19), encoded by NP_214931.
- nadph c Nicotinamide adenine dinucleotide phosphate - reduced + fol c Folate -> nadp c Nicotinamide adenine dinucleotide phosphate + dhf c 7,8-Dihydrofolate in the cytosol. nadph c+fol c→dhf c+nadp c (EC 1.5.1.3), encoded by NP_217279.
- 3hocoa c (S)-3-Hydroxyoctanoyl-CoA <-> oc2coa c Trans-Oct-2-enoyl-CoA + h2o c H2O H2O in the cytosol. 3hocoa c⇌h2o c+oc2coa c (EC 4.2.1.17, 4.2.1.74), encoded by NP_215375.
- rbflvrd c Reduced riboflavin + 2 fecrm c Ferrichrome -> 2 h c H+ + 2 fecrm un c Ferrichrome minus Fe(III) + ribflv c Riboflavin C17H20N4O6 + 2 fe2 c Fe2+ mitochondria in the cytosol. 2.0fecrm c+rbflvrd c→2.0fe2 c+2.0fecrm un c+2.0h c+ribflv c, no gene assigned.
- ribflv c Riboflavin C17H20N4O6 + atp c ATP C10H12N5O13P3 -> adp c ADP C10H12N5O10P2 + h c H+ + fmn c FMN C17H19N4O9P in the cytosol. atp c+ribflv c→adp c+fmn c+h c (EC 2.7.1.26), encoded by NP_217302.
- rbflvrd c Reduced riboflavin + 2 arbtn fe3 c Aerobactin -> 2 h c H+ + ribflv c Riboflavin C17H20N4O6 + 2 arbtn c Aerobactin minus Fe3 + 2 fe2 c Fe2+ mitochondria in the cytosol. 2.0arbtn fe3 c+rbflvrd c→2.0arbtn c+2.0fe2 c+2.0h c+ribflv c, no gene assigned.
- rbflvrd c Reduced riboflavin + 2 fe3hox c Fe(III)hydroxamate -> 2 h c H+ + ribflv c Riboflavin C17H20N4O6 + 2 fe2 c Fe2+ mitochondria + 2 fe3hox un c Fe(III)hydoxamate, unloaded in the cytosol. 2.0fe3hox c+rbflvrd c→2.0fe2 c+2.0fe3hox un c+2.0h c+ribflv c, no gene assigned.
- rbflvrd c Reduced riboflavin + 2 cpgn c Coprogen -> 2 h c H+ + ribflv c Riboflavin C17H20N4O6 + 2 fe2 c Fe2+ mitochondria + 2 cpgn un c Coprogen unloaded (no Fe(III)) in the cytosol. 2.0cpgn c+rbflvrd c→2.0cpgn un c+2.0fe2 c+2.0h c+ribflv c, no gene assigned.
- 2 feenter c Fe-enterobactin + rbflvrd c Reduced riboflavin -> 2 h c H+ + 2 enter c Enterochelin + ribflv c Riboflavin C17H20N4O6 + 2 fe2 c Fe2+ mitochondria in the cytosol. 2.0feenter c+rbflvrd c→2.0enter c+2.0fe2 c+2.0h c+ribflv c, no gene assigned.
- skm c Shikimate + atp c ATP C10H12N5O13P3 -> adp c ADP C10H12N5O10P2 + h c H+ + skm5p c Shikimate 5-phosphate in the cytosol. atp c+skm c→adp c+h c+skm5p c (EC 2.7.1.71), encoded by NP_217055.
- chor c Chorismate <-> ichor c Isochorismate in the cytosol. chor c⇌ichor c (EC 5.4.4.2), encoded by NP_217731.
- chor c Chorismate -> ichor c Isochorismate in the cytosol. chor c→ichor c (EC 5.4.4.2), encoded by NP_217731.
- chor c Chorismate + gln L c L-Glutamine -> anth c Anthranilate + h c H+ + glu L c L-Glutamate + pyr c Pyruvate in the cytosol. chor c+gln L c→anth c+glu L c+h c+pyr c (EC 4.1.3.27), encoded by YP_177615 or NP_216125.
- h2o c H2O H2O + 10fthf c 10-Formyltetrahydrofolate -> for c Formate + h c H+ + thf c 5,6,7,8-Tetrahydrofolate in the cytosol. 10fthf c+h2o c→for c+h c+thf c (EC 3.5.1.10), encoded by NP_217480.
- h2o c H2O H2O + pmtcoa c Palmitoyl-CoA (n-C16:0CoA) -> h c H+ + hdca c Hexadecanoate (n-C16:0) + coa c Coenzyme A in the cytosol. h2o c+pmtcoa c→coa c+h c+hdca c (EC 3.1.2.22, 3.1.2.2), encoded by NP_216134 or NP_217121.
- 3hodcoa c (S)-3-Hydroxyoctadecanoyl-CoA <-> od2coa c Trans-Octadec-2-enoyl-CoA + h2o c H2O H2O in the cytosol. 3hodcoa c⇌h2o c+od2coa c (EC 4.2.1.134, 4.2.1.17), encoded by NP_215375.
- odecoa c Octadecenoyl-CoA (n-C18:1CoA) <-> od2coa c Trans-Octadec-2-enoyl-CoA in the cytosol. odecoa c⇌od2coa c (EC 5.3.3.8), encoded by NP_215375.
- adp c ADP C10H12N5O10P2 + ppap c Propanoyl phosphate <-> ppa c Propionate (n-C3:0) + atp c ATP C10H12N5O13P3 in the cytosol. adp c+ppap c⇌atp c+ppa c (EC 2.7.2.15), encoded by NP_214923.
- leu L c L-Leucine + trnaleu c TRNA(Leu) + atp c ATP C10H12N5O13P3 -> amp c AMP C10H12N5O7P + leutrna c L-Leucyl-tRNA(Leu) + ppi c Diphosphate in the cytosol. atp c+leu L c+trnaleu c→amp c+leutrna c+ppi c (EC 6.1.1.4), encoded by NP_214555.
- 2pg c D-Glycerate 2-phosphate <-> 3pg c 3-Phospho-D-glycerate in the cytosol. 2pg c⇌3pg c (EC 5.4.2.1, 5.4.2.12, 5.4.2.11), encoded by YP_177731.
- mptamp c Adenylated molybdopterin + moco c Molybdenum cofactor -> amp c AMP C10H12N5O7P + cu2 c Copper + bmoco c Bis-molybdenum cofactor in the cytosol. moco c+mptamp c→amp c+bmoco c+cu2 c, encoded by YP_177725 or YP_177776.
- acon T c Trans-Aconitate + amet c S-Adenosyl-L-methionine -> ahcys c S-Adenosyl-L-homocysteine + aconm c E-3-carboxy-2-pentenedioate 6-methyl ester in the cytosol. acon T c+amet c→aconm c+ahcys c (EC 2.1.1.144), encoded by NP_214808.
- 2ombz c 2-Octaprenyl-6-methoxy-1,4-benzoquinone + amet c S-Adenosyl-L-methionine -> 2ommb c 2-Octaprenyl-3-methyl-6-methoxy-1,4-benzoquinone + ahcys c S-Adenosyl-L-homocysteine + h c H+ in the cytosol. amet c+2ombz c→ahcys c+h c+2ommb c (EC 2.1.1.163, 2.1.1.201), encoded by YP_177738.
- pe181 c Phosphatidylethanolamine (dioctadec-11-enoyl, n-C18:1) + 2 amet c S-Adenosyl-L-methionine -> 2 ahcys c S-Adenosyl-L-homocysteine + 2 h c H+ + cpe180 c Cyclopropane phosphatidylethanolamine (dioctadec-11,12-cyclo-anoyl, n-C18:0 cyclo) in the cytosol. 2.0amet c+pe181 c→2.0ahcys c+cpe180 c+2.0h c (EC 2.1.1.79), encoded by NP_214961.
- 2 amet c S-Adenosyl-L-methionine + pg161 c Phosphatidylglycerol (dihexadec-9-enoyl, n-C16:1) -> cpg160 c Cyclopropane phosphatidylglycerol (dihexadec-9,10-cyclo-anoyl, n-C16:0 cyclo) + 2 ahcys c S-Adenosyl-L-homocysteine + 2 h c H+ in the cytosol. 2.0amet c+pg161 c→2.0ahcys c+cpg160 c+2.0h c (EC 2.1.1.79), encoded by NP_214961.
- pg181 c Phosphatidylglycerol (dioctadec-11-enoyl, n-C18:1) + 2 amet c S-Adenosyl-L-methionine -> 2 ahcys c S-Adenosyl-L-homocysteine + 2 h c H+ + cpg180 c Cyclopropane phosphatidylglycerol (dioctadec-11,12-cyclo-anoyl, n-C18:0 cyclo) in the cytosol. 2.0amet c+pg181 c→2.0ahcys c+cpg180 c+2.0h c (EC 2.1.1.79), encoded by NP_214961.
- cobalt2 c Co2+ + dscl c Dihydrosirohydrochlorin -> 2 h c H+ + copre2 c Cobalt-precorrin-2 in the cytosol. cobalt2 c+dscl c→2.0h c+copre2 c (EC 4.99.1.3), encoded by NP_215025.
- trnatyr c TRNA(Tyr) + tyr L c L-Tyrosine + atp c ATP C10H12N5O13P3 -> amp c AMP C10H12N5O7P + tyrtrna c L-Tyrosyl-tRNA(Tyr) + ppi c Diphosphate in the cytosol. atp c+trnatyr c+tyr L c→amp c+ppi c+tyrtrna c (EC 6.1.1.1), encoded by NP_216205.
- ile L c L-Isoleucine + trnaile c TRNA(Ile) + atp c ATP C10H12N5O13P3 -> amp c AMP C10H12N5O7P + iletrna c L-Isoleucyl-tRNA(Ile) + ppi c Diphosphate in the cytosol. atp c+ile L c+trnaile c→amp c+iletrna c+ppi c (EC 6.1.1.5), encoded by NP_216052.
- cyan c Hydrogen cyanide + mercppyr c Mercaptopyruvate -> h c H+ + tcynt c Thiocyanate + pyr c Pyruvate in the cytosol. cyan c+mercppyr c→h c+pyr c+tcynt c (EC 2.8.1.2), encoded by NP_215330 or NP_217633 or NP_217800.
- phthr c O-Phospho-4-hydroxy-L-threonine + h2o c H2O H2O -> 4hthr c 4-Hydroxy-L-threonine + pi c Phosphate in the cytosol. h2o c+phthr c→4hthr c+pi c (EC 4.2.3.1), encoded by NP_215811.
- 4hthr c 4-Hydroxy-L-threonine + atp c ATP C10H12N5O13P3 -> adp c ADP C10H12N5O10P2 + h c H+ + phthr c O-Phospho-4-hydroxy-L-threonine in the cytosol. 4hthr c+atp c→adp c+h c+phthr c, encoded by NP_215527.